KBase model GCF_000146185.1: Pyruvate metabolism
Organism: Lachnospira eligens ATCC 27750
9 reactions and 9 genes.
The model file names no subsystems; reactions are grouped by the subsystem or pathway that their identifiers have in BiGG, VMH, KEGG or MetaCyc, so a group may be only a fragment of its pathway.

- 2 Cytochrome c3+ + L-Lactate <=> Pyruvate + 2 H+ + 2 Cytochrome c2+ in the cytosol. (S)-Lactate:ferricytochrome-c 2-oxidoreductase (EC 1.1.2.3), encoded by EUBELI_RS10505.
- 2 Cytochrome c3+ + D-Lactate <=> Pyruvate + 2 H+ + 2 Cytochrome c2+ in the cytosol. (R)-Lactate:ferricytochrome-c 2-oxidoreductase (EC 1.1.2.4), encoded by EUBELI_RS00895.
- NAD + D-Lactate <=> NADH + Pyruvate + H+ in the cytosol. (R)-Lactate:NAD+ oxidoreductase (EC 1.1.1.28), encoded by EUBELI_RS00895.
- ATP + Phosphate + Pyruvate <=> PPi + AMP + Phosphoenolpyruvate + 2 H+ in the cytosol. ATP:pyruvate,phosphate phosphotransferase (EC 2.7.9.1), encoded by ppdK.
- H2O + CO2 + Phosphoenolpyruvate => Phosphate + Oxaloacetate + H+ in the cytosol. phosphate:oxaloacetate carboxy-lyase (adding phosphate;phosphoenolpyruvate-forming) (EC 4.1.1.31), no gene assigned.
- Oxaloacetate + H+ => CO2 + Pyruvate in the cytosol. oxaloacetate carboxy-lyase (pyruvate-forming) (EC 1.1.1.38, 1.1.1.40, 4.1.1.112), encoded by EUBELI_RS04455 or EUBELI_RS04450.
- Acetyl-CoA + Formate <=> CoA + Pyruvate in the cytosol. Acetyl-CoA:formate C-acetyltransferase (EC 2.3.1.54), encoded by pflB or pflA.
- NADP + L-Malate => NADPH + CO2 + Pyruvate in the cytosol. (S)-Malate:NADP+ oxidoreductase(oxaloacetate-decarboxylating) (EC 1.1.1.40), encoded by EUBELI_RS07010.
- H2O + (R)-S-Lactoylglutathione => GSH + H+ + D-Lactate in the cytosol. (R)-S-Lactoylglutathione hydrolase (EC 3.1.2.6), encoded by EUBELI_RS12615.